AGORA 1.03 Yersinia enterocolitica subsp. enterocolitica 8081: Lysine metabolism
Organism: Yersinia enterocolitica subsp. enterocolitica 8081
12 reactions and 9 genes.

reaction | equation | compartment | EC | gene rule | PMID
3-aminobutyryl-CoA ammonia-lyase | L-3-Aminobutyryl-CoA + H+ → crotonoyl-CoA(4-) + Ammonium | cytosol | - | g.26596.CDS.888 | -
Lysine biosynthesis AAA pathway 2/AcetylCoA to Lysine | N2-Acetyl-L-aminoadipyl-delta-phosphate + NADPH → N2-Acetyl-L-aminoadipate semialdehyde + NADP+ + phosphate | cytosol | - | g.26596.CDS.4041 | -
dihydrodipicolinate synthase | L-Aspartate 4-semialdehyde + pyruvate → 2,3-Dihydrodipicolinate + 2 H2O + H+ | cytosol | - | - | -
dihydrodipicolinate reductase (NADPH) | 2,3-Dihydrodipicolinate + H+ + NADPH → NADP+ + 2,3,4,5-Tetrahydrodipicolinate | cytosol | 1.3.1.26 | - | -
tetrahydrodipicolinate succinylase | H2O + Succinyl-CoA + 2,3,4,5-Tetrahydrodipicolinate → CoA + N-Succinyl-2-L-amino-6-oxoheptanedioate | cytosol | 2.3.1.117 | g.26596.CDS.3460 or g.26596.CDS.3460 | -
succinyldiaminopimelate transaminase | 2-Oxoglutarate + N-Succinyl-LL-2,6-diaminoheptanedioate ⇌ L-glutamate(1-) + N-Succinyl-2-L-amino-6-oxoheptanedioate | cytosol | 2.6.1.17 | g.26596.CDS.4070 | -
L-2-Amino-6-oxopimelate conversion to 2,3,4,5-Tetrahydrodipicolinate (spontaneous) | L-2-Amino-6-oxopimelate → H2O + H+ + 2,3,4,5-Tetrahydrodipicolinate | cytosol | - | unknown gene | -
succinyl-diaminopimelate desuccinylase | H2O + N-Succinyl-LL-2,6-diaminoheptanedioate → LL-2,6-Diaminoheptanedioate + Succinate | cytosol | 3.5.1.18 | g.26596.CDS.1872 | -
diaminopimelate epimerase | LL-2,6-Diaminoheptanedioate ⇌ meso-2,6-Diaminoheptanedioate | cytosol | 5.1.1.7 | g.26596.CDS.711 | -
diaminopimelate decarboxylase | meso-2,6-Diaminoheptanedioate + H+ → CO2 + L-lysinium(1+) | cytosol | 4.1.1.20 | g.26596.CDS.3554 | -
Lysine 2,3-aminomutase (EC 5.4.3.2) | L-lysinium(1+) ⇌ (3S)-3,6-Diaminohexanoate | cytosol | 5.4.3.2 | g.26596.CDS.319 | -
lysine decarboxylase | H+ + L-lysinium(1+) → 1,5-Diaminopentane + CO2 | cytosol | 4.1.1.18 | g.26596.CDS.3015 | -

Genes: g.26596.CDS.888, g.26596.CDS.4041, g.26596.CDS.3554, g.26596.CDS.711, g.26596.CDS.319, g.26596.CDS.3015, g.26596.CDS.1872, g.26596.CDS.4070, g.26596.CDS.3460